Arginine and proline metabolism in an organism or community that the file does not name
Subsystem of Eramosum.tcds.top3.gramPosN.cim8.manual (NoraBeier/cAAMsGEMs_of_SIHUMIx), a genome-scale metabolic model of an organism or community that the file does not name. It holds 22 reactions and 19 genes.
The model file names no subsystems; reactions are grouped by the subsystem or pathway that their identifiers have in BiGG, VMH, KEGG or MetaCyc, so a group may be only a fragment of its pathway.

- N2-Acetyl-L-ornithine + H2O -> Acetate + Ornithine in the cytosol. Acetylornithine deacetylase (EC 3.5.1.14, 3.5.1.16), encoded by lcl_CP036346_1_prot_QMW73624_1_500. Rhea 15941, 15942; KEGG R00669; MetaNetX MNXR95377.
- Carbamoyl phosphate + Ornithine <-> L-Citrulline + H+ + Phosphate in the cytosol. Ornithine carbamoyltransferase (EC 2.1.3.3), encoded by lcl_CP036346_1_prot_QMW75295_1_2244. Rhea 19513, 19514; KEGG R01398; MetaNetX MNXR102137.
- L-Aspartate + ATP + L-Citrulline -> AMP + N(omega)-(L-Arginino)succinate + H+ + Diphosphate in the cytosol. Argininosuccinate synthase (EC 6.3.4.5), encoded by lcl_CP036346_1_prot_QMW76094_1_2231. Rhea 10932, 10933; KEGG R01954; MetaNetX MNXR138060.
- N(omega)-(L-Arginino)succinate <-> L-Arginine + Fumarate in the cytosol. Argininosuccinate lyase (EC 4.3.2.1), encoded by lcl_CP036346_1_prot_QMW75285_1_2232. Rhea 24020, 24021; KEGG R01086; MetaNetX MNXR138059.
- L-Arginine + H+ -> Agmatine + CO2 in the cytosol. Arginine decarboxylase (EC 4.1.1.19), encoded by lcl_CP036346_1_prot_QMW73261_1_128. Rhea 17641, 17642; KEGG R00566; MetaNetX MNXR95940.
- Agmatine + H2O -> Putrescine + Urea in the cytosol. Agmatinase (EC 3.5.3.11), encoded by lcl_CP036346_1_prot_QMW73263_1_130. Rhea 13929, 13930; KEGG R01157; MetaNetX MNXR95554.
- S-Adenosylmethioninamine + Putrescine -> 5-Methylthioadenosine + H+ + Spermidine in the cytosol. Spermidine synthase (EC 2.5.1.16), encoded by lcl_CP036346_1_prot_QMW73262_1_129. Rhea 12721, 12722; KEGG R01920; MetaNetX MNXR95860.
- 5-Methylthioadenosine + H2O -> 5-Methylthio-D-ribose + Adenine in the cytosol. Methylthioadenosine nucleosidase (EC 3.2.2.16, 3.2.2.9), encoded by lcl_CP036346_1_prot_QMW74605_1_1529. Rhea 13617, 13618; KEGG R01401; MetaNetX MNXR101744.
- 5-Methylthio-D-ribose + ATP -> 5-Methylthio-5-deoxy-D-ribose 1-phosphate + ADP + H+ in the cytosol. 5-methylthioribose kinase (EC 2.7.1.100), no gene assigned. Rhea 22312, 22313; KEGG R04143; MetaNetX MNXR101760.
- 5-Methylthio-5-deoxy-D-ribose 1-phosphate <-> 5-Methylthio-5-deoxy-D-ribulose 1-phosphate in the cytosol. 5-methylthioribose-1-phosphate isomerase (EC 5.3.1.23), no gene assigned. Rhea 19989, 19990; KEGG R04420; MetaNetX MNXR101759.
- H+ + Ornithine -> CO2 + Putrescine in the cytosol. Ornithine Decarboxylase (EC 4.1.1.17), encoded by lcl_CP036346_1_prot_QMW73261_1_128. Rhea 22964, 22965; KEGG R00670; MetaNetX MNXR102209.
- 2-Oxoglutarate + Ornithine <-> L-Glutamate 5-semialdehyde + L-Glutamate in the cytosol. Ornithine transaminase (EC 2.6.1.13), encoded by lcl_CP036346_1_prot_QMW75127_1_2071. Rhea 25160, 25161; KEGG R00667; MetaNetX MNXR102220.
- L-Glutamate 5-semialdehyde -> 1-Pyrroline-5-carboxylate + H2O + H+ in the cytosol. L-glutamate 5-semialdehyde dehydratase (spontaneous), spontaneous (no gene). Rhea 28234, 28235; KEGG R03314; MetaNetX MNXR99897.
- 1-Pyrroline-5-carboxylate + 2 H+ + NADPH -> NADP+ + L-Proline in the cytosol. Pyrroline-5-carboxylate reductase (EC 1.5.1.2), encoded by lcl_CP036346_1_prot_QMW75015_1_1956. Rhea 14109, 14110; KEGG R01251; MetaNetX MNXR102302.
- Acetyl-CoA + L-Glutamate -> N-Acetyl-L-glutamate + CoA + H+ in the cytosol. N-acetylglutamate synthase (EC 2.3.1.1), encoded by lcl_CP036346_1_prot_QMW75280_1_2226. Rhea 24292, 24293; KEGG R00259; MetaNetX MNXR95259.
- N-Acetyl-L-glutamate + ATP -> N-Acetyl-L-glutamyl 5-phosphate + ADP in the cytosol. Acetylglutamate kinase (EC 2.7.2.8), encoded by lcl_CP036346_1_prot_QMW75279_1_2225. Rhea 14629, 14630; KEGG R02649; MetaNetX MNXR95256.
- N-Acetyl-L-glutamate 5-semialdehyde + NADP+ + Phosphate <-> N-Acetyl-L-glutamyl 5-phosphate + H+ + NADPH in the cytosol. N-acetyl-g-glutamyl-phosphate reductase (EC 1.2.1.38), encoded by lcl_CP036346_1_prot_QMW75281_1_2227. Rhea 21588, 21589; KEGG R03443; MetaNetX MNXR95530.
- N2-Acetyl-L-ornithine + 2-Oxoglutarate <-> N-Acetyl-L-glutamate 5-semialdehyde + L-Glutamate in the cytosol. Acetylornithine transaminase (EC 2.6.1.11), encoded by lcl_CP036346_1_prot_QMW75127_1_2071. Rhea 18049, 18050; KEGG R02283; MetaNetX MNXR95388.
- ATP + L-Glutamate -> ADP + L-Glutamate 5-phosphate in the cytosol. Glutamate 5-kinase (EC 2.7.2.11), encoded by lcl_CP036346_1_prot_QMW74700_1_1633. Rhea 14877, 14878; KEGG R00239; MetaNetX MNXR100277.
- L-Glutamate 5-phosphate + H+ + NADPH -> L-Glutamate 5-semialdehyde + NADP+ + Phosphate in the cytosol. Glutamate-5-semialdehyde dehydrogenase (EC 1.2.1.41), encoded by lcl_CP036346_1_prot_QMW74699_1_1632. Rhea 19541, 19542; KEGG R03313; MetaNetX MNXR99896.
- S-Adenosyl-L-methionine + H+ -> S-Adenosylmethioninamine + CO2 in the cytosol. Adenosylmethionine decarboxylase (EC 4.1.1.50), encoded by lcl_CP036346_1_prot_QMW73260_1_127. Rhea 15981, 15982; KEGG R00178; MetaNetX MNXR95455.
- 2 ATP + L-Glutamine + H2O + Bicarbonate -> 2 ADP + Carbamoyl phosphate + L-Glutamate + 2 H+ + Phosphate in the cytosol. Carbamoyl-phosphate synthase (glutamine-hydrolysing) (EC 6.3.5.5), encoded by lcl_CP036346_1_prot_QMW75607_1_2564 or lcl_CP036346_1_prot_QMW75608_1_2565 or lcl_CP036346_1_prot_QMW75609_1_2566 or (lcl_CP036346_1_prot_QMW75607_1_2564 and lcl_CP036346_1_prot_QMW75608_1_2565). Rhea 18633, 18634; KEGG R00575; MetaNetX MNXR96485.